2016_02_25_model (marichards/methanococcus): genome-scale metabolic model of an organism or community that the file does not name
File 2016_02_25_model.mat in the GitHub repository marichards/methanococcus.
M_maripaludis_probanno.xml

The model has 688 reactions, 710 metabolites and 539 genes. Metabolites by compartment: cytosol 657, extracellular space 53.

Subsystems (reactions, genes):
- Exchange: 57, 0
- Transport: 45, 71
- Reactions with no subsystem: 35, 27
- Glycerolipid and Glycerophospholipid Metabolism (Bacteria): 30, 5
- Coenzyme B12 Biosynthesis: 27, 19
- Protein Degradation: 19, 2
- Coenzyme B Biosynthesis: 17, 4
- Tetrahydromethanopterin Biosynthesis: 16, 7
- Methanogenesis: 14, 100
- Amino Acid Biosynthesis: 13, 10
- Fatty Acid Biosynthesis: 13, 1
- Archaellin Synthesis: 13, 14
- De Novo Purine Biosynthesis: 12, 12
- Glycolysis and Gluconeogenesis: 11, 9
- Methionine Biosynthesis: 10, 7
- Histidine Biosynthesis: 10, 12
- Teichoic and Lipoteichoic Acids Biosynthesis: 10, 1
- Unsaturated Fatty Acid Biosynthesis; Biotin Biosynthesis: 10, 1
- Arginine Biosynthesis: 9, 8
- Chorismate Synthesis: 9, 8
- NAD/NADP Cofactor Biosynthesis: 9, 6
- Purine Conversions: 9, 6
- Coenzyme A Biosynthesis: 9, 7
- Archaeal Lipids: 9, 6
- Pyrimidine Conversions: 9, 7
- Coenzyme F420 Biosynthesis: 9, 7
- Methylglyoxal Metabolism: 9, 3
- Riboflavin, FMN, and FAD Metabolism: 8, 4
- Branched Chain Amino Acid Biosynthesis: 8, 6
- Heme and Siroheme Biosynthesis: 8, 9
- Tryptophan Synthesis: 8, 7
- Purine Conversions; Pyrimidine Conversions: 8, 1
- De Novo Pyrimidine Synthesis: 7, 11
- Lysine Biosynthesis DAP Pathway: 7, 6
- Isoprenoid Biosynthesis; Archaeal Lipids: 7, 6
- Menaquinone and Phylloquinone Biosynthesis: 7, 0
- Methanofuran Biosynthesis: 7, 6
- Peptidoglycan Biosynthesis: 6, 4
- Folate Biosynthesis: 6, 3
- Thiamin Biosynthesis: 6, 4
- Selenocysteine metabolism: 6, 4
- Coenzyme M Biosynthesis: 5, 5
- Coenzyme A Biosynthesis; Branched Chain Amino Acid Biosynthesis: 5, 2
- Coenzyme F430 Biosynthesis: 5, 0
- Pentose Phosphate Pathway: 4, 4
- Ribonucleotide Reduction: 4, 1
- Methionine Salvage: 4, 4
- Biotin Biosynthesis: 4, 4
- TCA Cycle: 4, 9
- Polyprenyl Diphosphate Biosynthesis: 4, 1
- Glutamine/Glutamate/Aspartate/Asparagine Biosynthesis: 3, 5
- Protein Acetylation and Deacetylation in Bacteria: 3, 1
- Sialic Acid Metabolism: 3, 3
- Ubiquionine Biosynthesis: 3, 2
- Polyamine Metabolism: 2, 2
- Threonine and Homoserine Biosynthesis: 2, 1
- N-Linked Glycosylation in Bacteria: 2, 1
- Phenylalanine and Tyrosine Branches from Chorismate: 2, 3
- Branched Chain Amino Acid Degradation Regulons: 2, 2
- Pyruvate Metabolism II: Acetyl-CoA, Acetogenesis from Pyruvate: 2, 2
- dTDP-Rhamnose Synthesis: 2, 2
- KDO2-Lipid A Biosynthesis: 2, 2
- Glutathione Biosynthesis: 2, 2
- Glycolysis: 2, 1
- Glycolate, Glyoxylate Interconversions: 2, 0
- Purine conversions: 2, 1
- Protocatechuate branch of beta-ketoadipate pathway: 1, 2
- Glyoxylate Bypass: 1, 1
- Lysine Degradation: 1, 1
- Serine Biosynthesis: 1, 2
- Selenocysteine Metabolism: 1, 1
- Creatine and Creatinine Degradation: 1, 1
- Ribosome LSU (Bacteria): 1, 18
- Acetoin, Butanediol Metabolism: 1, 1
- Formaldehyde Assimilation: Ribulose Monophosphate Pathway: 1, 1
- DNA-Replication: 1, 7
- Alanine Biosynthesis: 1, 1
- Folate Biosynthesis; Pentose Phosphate Pathway: 1, 1
- Valine, Leucine, and Isoleucine Biosynthesis: 1, 1
- Pyridoxin(Vitamin B6) Biosynthesis: 1, 2
- tRNA Modification (Bacteria); rRNA Modification (Bacteria): 1, 1
- Glycine Reductase, Sarcosine Reductase, and Betaine Reductase: 1, 2
- Branched Chain Amino Acid Biosynthesis; Acetoin, Butanediol Metabolism: 1, 2
- tRNA Modification (Bacteria): 1, 2
- Nitrogen Fixation: 1, 6
- Methionine Degradation: 1, 2
- Pyruvate Alanine Serine Interconversions: 1, 1
- Sphingolipid Biosynthesis; Biotin Biosynthesis: 1, 1
- Pentose Phosphate Pathway; De Novo Purine Biosynthesis: 1, 1
- Pyruvate:Ferredoxin Oxidoreductase: 1, 6
- Sucrose Metabolism; Teichuronic Acid Biosynthesis: 1, 1
- tRNA Aminoacylation; Heme and Siroheme Biosynthesis: 1, 1
- cAMP Signaling in Bacteria; Purine Conversions: 1, 1
- Folate Biosynthesis; Tryptophan Synthesis: 1, 1
- L-Fucose Utilization: 1, 1
- HMG CoA Synthesis: 1, 1
- Histidine Biosynthesis; Purine Conversions: 1, 1
- cAMP Signaling in Bacteria: 1, 2
- Methionine Biosynthesis/Degradation: 1, 1
- Lysine Biosynthesis DAP Pathway; Threonine and Homoserine Biosynthesis: 1, 1
- Branched Chain Amino Acid Synthesis; Acetoin, Butanediol Metabolism: 1, 2
- Peptidoglycan Biosynthesis; Amino Acid Biosynthesis: 1, 1
- Glycolysis and Gluconeogenesis; Theronine and Homoserine Biosynthesis: 1, 3
- Glycogen Metabolism: 1, 1
- Thioredoxin-disulfide Reductase; Pyrimidine Conversions: 1, 1
- Sucrose Metabolism: 1, 1
- Peptide Methionine Sufoxide Reductase: 1, 1
- Lysine Biosynthesis; Threonine and Homoserine Biosynthesis: 1, 1
- Glycine and Serine Utilization: 1, 1
- Isoprenoid Biosynthesis: 1, 1
- Mannose Metabolism: 1, 2
- Succinate Dehydrogenase: 1, 2
- Coenzyme B12 Synthesis: 1, 1
- Glycine and Serine Utilization; Serine Biosynthesis: 1, 2
- HPr Catabolite Repression System: 1, 1
- Polyamine Metabnolism; Arginine and Ornithine Degradation: 1, 1
- Non-Growth Associated Maintenance: 1, 0
- Hydroxyaromatic Decarboxylase Family: 1, 2
- Glycine and Serine Utilization; Serine Biosynthesis; Pyridoxin Biosynthesis: 1, 1
- Glutathione: Biosynthesis and gamma-Glutamyl Cycle: 1, 0
- Chorismate Synthesis; Phenylalanine Synthesis: 1, 0
- CO2 Uptake, Carboxysome: 1, 2
- LOS Core Oligosaccharide Biosynthesis: 1, 3
- Threonine Degradation; Glycine Biosynthesis: 1, 0
- Inorganic Sulfur Assimilation: 1, 0
- Glycine and Serine Utilization; Threonine Degradation; Glycine Biosynthesis: 1, 1
- Polyamine Metabolism; Arginine and Ornithine Degradation: 1, 0
- Glutathione: Redox Cycle: 1, 1
- LOS core oligosaccharide biosynthesis: 1, 1
- Triacylglycerol Metabolism: 1, 1
- Coenzyme B12 Biosynthesis; Heme and Siroheme Biosynthesis: 1, 1
- Threonine Degradation; Arginine and Ornithine Degradation: 1, 0
- Pyruvate Metabolism I: Anaplerotic Reactions, PEP: 1, 2
- Formate Hydrogenase: 1, 1
- Arginine and Ornithine Degradation: 1, 1
- Sulfur Assimilation: 1, 1
- Serine-Glyoxylate Cycle: 1, 0

Biomass reaction GramNegativeBiomass auto biomass: 0.246697 L-Arginine [cytosol] + 0.00309647 CoA [cytosol] + 0.127801 L-Methionine [cytosol] + 168.416 H2O [cytosol] + 0.427934 L-Alanine [cytosol] + 0.211073 L-Threonine [cytosol] + 0.00309647 NADP [cytosol] + 0.00309647 Mg [cytosol] + 0.00309647 NAD [cytosol] + 0.00309647 Riboflavin [cytosol] + 168.416 ATP [cytosol] + 0.200831 L-Aspartate [cytosol] + 0.50987 Glycine [cytosol] + 0.285438 L-Lysine [cytosol] + 0.179456 L-Serine [cytosol] + 0.00309647 Siroheme [cytosol] + 0.00309647 Fe2+ [cytosol] + 0.0841036 CTP [cytosol] + 0.135407 GTP [cytosol] + 0.00309647 Putrescine [cytosol] + 0.00309647 Spermidine [cytosol] + 0.219088 L-Glutamate [cytosol] + 0.219088 L-Glutamine [cytosol] + 0.0214393 dATP [cytosol] + 0.0761465 L-Cysteine [cytosol] + 0.0214393 TTP [cytosol] + 0.375389 L-Leucine [cytosol] + 0.00309647 K+ [cytosol] + 0.00309647 S-Adenosyl-L-methionine [cytosol] + Protein biosynthesis [cytosol] + 0.0908319 UTP [cytosol] + 0.120677 L-Tyrosine [cytosol] + DNA replication [cytosol] + 0.00309647 Co2+ [cytosol] + 0.200831 L-Asparagine [cytosol] + 0.0030965 H4MPT [cytosol] + 0.0030965 CoM [cytosol] + 0.00309647 FAD [cytosol] + 0.0472019 L-Tryptophan [cytosol] + 0.0106076 dCTP [cytosol] + 0.00309647 Pyridoxal phosphate [cytosol] + 0.184355 L-Proline [cytosol] + 0.00309647 TPP [cytosol] + 0.0030965 HTP [cytosol] + 0.0030965 Methanofuran [cytosol] + RNA transcription [cytosol] + 0.0030965 Coenzyme F420 [cytosol] + 0.241799 L-Isoleucine [cytosol] + 0.154519 L-Phenylalanine [cytosol] + 0.0106076 dGTP [cytosol] + 0.0792636 L-Histidine [cytosol] + 0.00309647 Cl- [cytosol] + 0.352233 L-Valine [cytosol] + 0.00309647 fe3 [cytosol] + 0.00309647 GSH [cytosol] + 0.00309647 Ca2+ [cytosol] + 0.00309647 Calomide [cytosol] + 0.00309647 ACP [cytosol] + 0.0030965 Factor F430 [cytosol] + 0.0030965 Coenzyme_F420-3[c0] [cytosol] + 0.0030965 Molybdenum [cytosol] + 0.0030965 Archaellin[e0] [extracellular space] + 0.0030965 Selenoprotein [cytosol] + 0.0030965 Saturated_CDP-archaeol[c0] [cytosol] + 0.0030965 Saturated_Archaetidylserine[c0] [cytosol] => 168.416 H+ [cytosol] + 168.416 Phosphate [cytosol] + 168.416 ADP [cytosol] + 0.484612 PPi [cytosol] + 0.00309647 Dimethylbenzimidazole [cytosol] + 0.00309647 apo-ACP [cytosol] + Biomass [cytosol] + 0.00309647 Cobinamide [cytosol]